Nitrosococcus oceani ATCC 19707 SEED model (ModelSEED/ProjectNotebooks), a genome-scale metabolic model of Nitrosococcus oceani ATCC 19707: subsystems with one or two reactions

Inositol catabolism
1. myo-Inositol 4-phosphate phosphahydrolase (rxn00882), EC 3.1.3.25
   H2O + Inositol 4-phosphate -> Phosphate + H+ + L-Inositol  (cytosol)
   Genes: peg.1468 or peg.908
2. 1D-myo-Inositol 3-phosphate phosphahydrolase (rxn00883), EC 3.1.3.25
   H2O + Inositol 3-phosphate -> Phosphate + H+ + L-Inositol  (cytosol)
   Genes: peg.1468 or peg.908

Threonine degradation
1. L-Threonine acetaldehyde-lyase (rxn00541), EC 4.1.2.5
   L-Threonine <-> Glycine + Acetaldehyde  (cytosol)
   Genes: peg.2366

Acetyl-CoA fermentation to Butyrate
1. (S)-3-Hydroxybutanoyl-CoA:NAD+ oxidoreductase (rxn01451), EC 1.1.1.35
   NAD + (S)-3-Hydroxybutyryl-CoA <-> NADH + H+ + Acetoacetyl-CoA  (cytosol)
   Genes: peg.2859 or peg.587
2. (S)-3-Hydroxybutanoyl-CoA 3-epimerase (rxn02345), EC 5.1.2.3
   (S)-3-Hydroxybutyryl-CoA <-> (R)-3-Hydroxybutanoyl-CoA  (cytosol)
   Genes: peg.2859 or peg.587

Butanol Biosynthesis
1. (S)-3-Hydroxybutanoyl-CoA hydro-lyase (rxn02167), EC 4.2.1.17
   (S)-3-Hydroxybutyryl-CoA <-> H2O + Crotonyl-CoA  (cytosol)
   Genes: peg.2859 or peg.587
2. Butanoyl-CoA:(acceptor) 2,3-oxidoreductase (rxn00868), EC 1.3.1.44
   NADH + H+ + Crotonyl-CoA -> NAD + Butyryl-CoA  (cytosol)
   Genes: peg.2861

CMP-N-acetylneuraminate Biosynthesis
1. UDP-N-acetyl-D-glucosamine 2-epimerase (rxn00292), EC 5.1.3.14
   H2O + UDP-N-acetylglucosamine <-> UDP + N-Acetyl-D-mannosamine  (cytosol)
   Genes: peg.2242

Teichoic and lipoteichoic acids biosynthesis
1. Undecaprenyl-diphosphate phosphohydrolase (rxn03901), EC 3.6.1.27
   H2O + Bactoprenyl diphosphate -> Phosphate + H+ + Undecaprenylphosphate  (cytosol)
   Genes: peg.1617

Alanine biosynthesis
1. L-Valine:2-oxoglutarate aminotransferase (rxn00903), EC 2.6.1.6
   2-Oxoglutarate + L-Valine <-> L-Glutamate + 3-Methyl-2-oxobutanoate  (cytosol)
   Genes: peg.929
2. L-Alanine racemase (rxn00283), EC 5.1.1.1
   L-Alanine <-> D-Alanine  (cytosol)
   Genes: peg.451

Methicillin resistance in Staphylococci
1. UDP-N-acetylmuramoyl-L-alanyl-D-glutamate:meso-2,6- (rxn02011), EC 6.3.2.13
   ATP + meso-2,6-Diaminopimelate + UDP-N-acetylmuramoyl-L-alanyl-D-glutamate -> ADP + Phosphate + H+ + UDP-N-acetylmuramoyl-L-alanyl-D-gamma-glutamyl-meso-2-6-diaminopimelate  (cytosol)
   Genes: peg.1648

D-ribose utilization
1. D-Ribose-5-phosphate ketol-isomerase (rxn00777), EC 5.3.1.6
   ribose-5-phosphate <-> D-Ribulose5-phosphate  (cytosol)
   Genes: peg.2531

Carotenoids
1. Dimethylallyl-diphosphate:isopentenyl-diphosphate (rxn01213), EC 2.5.1.1
   Isopentenyldiphosphate + DMAPP -> PPi + Geranyldiphosphate  (cytosol)
   Genes: peg.2051
2. Geranyl-diphosphate:isopentenyl-diphosphate geranyltrans-transferase (rxn01466), EC 2.5.1.1
   Isopentenyldiphosphate + Geranyldiphosphate -> PPi + Farnesyldiphosphate  (cytosol)
   Genes: peg.2051

Lysine degradation
1. L-Lysine 2,3-aminomutase (rxn00321), EC 5.4.3.2
   L-Lysine <-> L-beta-Lysine  (cytosol)
   Genes: peg.2433

Arginine and Ornithine Degradation
1. L-1-Pyrroline-5-carboxylate:NAD+ oxidoreductase (rxn00503), EC 1.5.1.12
   2 H2O + NAD + 1-Pyrroline-5-carboxylate <-> NADH + L-Glutamate + H+  (cytosol)
   Genes: peg.2731
2. L-Ornithine:2-oxo-acid aminotransferase (rxn00467), EC 2.6.1.13
   2-Oxoglutarate + Ornithine <-> L-Glutamate + L-Glutamate5-semialdehyde  (cytosol)
   Genes: peg.2737

Colanic acid biosynthesis
1. GDP-L-fucose:NADP+ 4-oxidoreductase (3,5-epimerizing) (rxn03962), EC 1.1.1.271
   NADP + GDP-L-fucose <-> NADPH + H+ + GDP-4-dehydro-D-rhamnose  (cytosol)
   Genes: peg.611

D-Tagatose and Galactitol Utilization
1. ATP:D-tagatose-6-phosphate 1-phosphotransferase (rxn02314), EC 2.7.1.11
   ATP + D-Tagatose 6-phosphate <-> ADP + D-Tagatose 1,6-biphosphate  (cytosol)
   Genes: peg.1628

Cobalamin synthesis
1. alpha-ribazole 5-phosphate phosphatase (rxn03150), EC 3.1.3.73
   H2O + alpha-Ribazole 5'-phosphate -> Phosphate + H+ + alpha-Ribazole  (cytosol)
   Genes: peg.1979

One-carbon metabolism by tetrahydropterines
1. 10-Formyltetrahydrofolate amidohydrolase (rxn00691), EC 3.5.1.10
   H2O + 10-Formyltetrahydrofolate -> Formate + H+ + Tetrahydrofolate  (cytosol)
   Genes: peg.1260

Threonine anaerobic catabolism gene cluster
1. ATP:acetate phosphotransferase (rxn00985), EC 2.7.2.1
   ATP + H+ + Propionate <-> ADP + Propionyl phosphate  (cytosol)
   Genes: peg.2695

N-linked Glycosylation in Bacteria
1. UDPglucose 4-epimerase (rxn00214), EC 5.1.3.2
   UDP-glucose <-> UDP-galactose  (cytosol)
   Genes: peg.1579 or peg.2214 or peg.2793

Mannose Metabolism
1. D-Mannose 6-phosphate 1,6-phosphomutase (rxn01329), EC 5.4.2.8
   D-mannose-6-phosphate <-> D-Mannose1-phosphate  (cytosol)
   Genes: peg.1912
2. GDP:D-mannose-1-phosphate guanylyltransferase (rxn00640), EC 2.7.7.22
   GDP + D-Mannose1-phosphate <-> Phosphate + H+ + GDP-mannose  (cytosol)
   Genes: peg.2014

Protein Acetylation and Deacetylation in Bacteria
1. Acetate:CoA ligase (AMP-forming) (rxn00175), EC 6.2.1.1
   ATP + CoA + Acetate + H+ <-> PPi + AMP + Acetyl-CoA  (cytosol)
   Genes: peg.978

Di-Inositol-Phosphate biosynthesis
1. myo-Inositol 1-phosphate phosphahydrolase (rxn00881), EC 3.1.3.25
   H2O + Inositol 1-phosphate -> Phosphate + H+ + L-Inositol  (cytosol)
   Genes: peg.1468 or peg.908
2. 1L-myo-Inositol-1-phosphate lyase (isomerizing) (rxn00609), EC 5.5.1.4
   Inositol 1-phosphate <-> D-glucose-6-phosphate  (cytosol)
   Genes: peg.1899

Methylglyoxal Metabolism
1. (R)-S-Lactoylglutathione methylglyoxal-lyase (isomerizing) (rxn01834), EC 4.4.1.5
   (R)-S-Lactoylglutathione <-> GSH + 2-Oxopropanal  (cytosol)
   Genes: peg.2597
2. S-(2-Hydroxyacyl)glutathione hydrolase (rxn01274), EC 3.1.2.6
   H2O + (R)-S-Lactoylglutathione -> GSH + H+ + D-Lactate  (cytosol)
   Genes: peg.2953

Protection from Reactive Oxygen Species
1. Superoxide:superoxide oxidoreductase (rxn00206), EC 1.15.1.1
   2 O2- -> O2 + H2O2  (cytosol)
   Genes: peg.1822
2. hydrogen-peroxide:hydrogen-peroxide oxidoreductase (rxn00006), EC 1.11.1.6
   2 H2O2 -> 2 H2O + O2  (cytosol)
   Genes: peg.416

Phenylalanine synthesis
1. Prephenate hydro-lyase (decarboxylating) (rxn01000), EC 4.2.1.51
   H+ + Prephenate -> H2O + CO2 + Phenylpyruvate  (cytosol)
   Genes: peg.5

Methanogenesis
1. Formylmethanofuran:5,6,7,8-tetrahydromethanopterin (rxn02431), EC 2.3.1.101
   H+ + Formylmethanofuran + H4MPT <-> Methanofuran + 5-Formyl-H4MPT  (cytosol)
   Genes: peg.100

Glycerolipid and Glycerophospholipid Metabolism in Bacteria
1. Glycerol:NAD+ oxidoreductase (rxn00763), EC 1.1.1.1
   NAD + Glycerol <-> NADH + H+ + D-Glyceraldehyde  (cytosol)
   Genes: peg.2489
2. D-Glyceraldehyde:NAD+ oxidoreductase (rxn01286), EC 1.2.1.3
   H2O + NAD + D-Glyceraldehyde <-> NADH + 2 H+ + Glycerate  (cytosol)
   Genes: peg.1698 or peg.2365

Serine-glyoxylate cycle
1. L-Serine:pyruvate aminotransferase (rxn00422), EC 2.6.1.51
   Pyruvate + L-Serine <-> L-Alanine + Hydroxypyruvate  (cytosol)
   Genes: peg.2754
2. 5,10-Methenyltetrahydrofolate 5-hydrolase(decyclizing) (rxn01211), EC 3.5.4.9
   H2O + 5-10-Methenyltetrahydrofolate <-> H+ + 10-Formyltetrahydrofolate  (cytosol)
   Genes: peg.1281

Fermentations: Lactate
1. D-Xylulose 5-phosphate D-glyceraldehyde-3-phosphate-lyase (rxn01187), EC 4.1.2.9
   Phosphate + H+ + D-Xylulose5-phosphate -> H2O + Glyceraldehyde3-phosphate + Acetylphosphate  (cytosol)
   Genes: peg.2696
2. D-Fructose-6-phosphate D-erythrose-4-phosphate-lyase (rxn00548), EC 4.1.2.9
   Phosphate + H+ + D-fructose-6-phosphate <-> H2O + Acetylphosphate + D-Erythrose4-phosphate  (cytosol)
   Genes: peg.2696

Choline and Betaine Uptake and Betaine Biosynthesis
1. Choline sulfate sulfohydrolase (rxn00756), EC 3.1.6.6
   H2O + Choline sulfate -> Sulfate + H+ + Choline  (cytosol)
   Genes: peg.130

Sucrose utilization
1. ATP:D-fructose 6-phosphotransferase (rxn00547), EC 2.7.1.1
   ATP + D-Fructose <-> ADP + D-fructose-6-phosphate  (cytosol)
   Genes: peg.2182

Hexitol degradation
1. ATP:D-fructose-6-phosphate 1-phosphotransferase (rxn00545), EC 2.7.1.11
   ATP + D-fructose-6-phosphate <-> ADP + D-fructose-1,6-bisphosphate  (cytosol)
   Genes: peg.1628

Menaquinone and Phylloquinone Biosynthesis
1. rxn04674, EC 2.1.1.-
   S-Adenosyl-L-methionine + Demethylphylloquinone -> S-Adenosyl-homocysteine + H+ + Vitamin K1  (cytosol)
   Genes: peg.1027 or peg.1583 or peg.1707 or peg.2916

Lipid A-Ara4N pathway ( Polymyxin resistance )
1. UDPglucose:NAD+ oxidoreductase (rxn00211), EC 1.1.1.22
   H2O + 2 NAD + UDP-glucose <-> 2 NADH + 3 H+ + UDPglucuronate  (cytosol)
   Genes: peg.2477

tRNA processing
1. Uracil hydro-lyase (adding D-ribose 5-phosphate) (rxn00776), EC 4.2.1.70
   Uracil + ribose-5-phosphate <-> H2O + Pseudouridine 5'-phosphate  (cytosol)
   Genes: (peg.1626 and peg.2257 and peg.88) or (peg.2684 and peg.65)

Glu-tRNA(Gln) transamidation
1. L-Glutamate:tRNA(Glu) ligase (AMP-forming) (rxn06937), EC 6.1.1.17
   ATP + L-Glutamate + H+ + tRNA-Glu -> PPi + AMP + L-Glutamyl-tRNA-Glu  (cytosol)
   Genes: peg.870

Glycolate, glyoxylate interconversions
1. 2-Phosphoglycolate phosphohydrolase (rxn00980), EC 3.1.3.18
   H2O + 2-Phosphoglycolate -> Phosphate + H+ + Glycolate  (cytosol)
   Genes: peg.2024

D-galactarate, D-glucarate and D-glycerate catabolism
1. (R)-Glycerate:NAD+ oxidoreductase (rxn01280), EC 1.1.1.60
   NAD + Glycerate <-> NADH + H+ + Tartronate semialdehyde  (cytosol)
   Genes: peg.2577

Acetoin, butanediol metabolism
1. (S,S)-Butane-2,3-diol:NAD+ oxidoreductase (rxn02632), EC 1.1.1.76
   NAD + (S,S)-2,3-Butanediol <-> NADH + H+ + (S)-Acetoin  (cytosol)
   Genes: peg.630

Entner-Doudoroff Pathway
1. 6-Phospho-D-glucono-1,5-lactone lactonohydrolase (rxn01476), EC 3.1.1.31
   H2O + 6-phospho-D-glucono-1-5-lactone <-> H+ + 6-Phospho-D-gluconate  (cytosol)
   Genes: peg.1388

Terminal cytochrome C oxidases
1. Ferrocytochrome-c:oxygen oxidoreductase (rxn00058), EC 1.9.3.1
   O2 + 4 H+ + 4 Cytochrome c2+ <-> 2 H2O + 4 Cytochrome c3+  (cytosol)
   Genes: (peg.2062 and peg.2064 and peg.2065) or (peg.2969 and peg.2970) or (peg.620 and peg.621 and peg.622)

Glutathione synthesis
1. L-Glutamate:L-cysteine gamma-ligase (ADP-forming) (rxn00646), EC 6.3.2.2
   ATP + L-Glutamate + L-Cysteine -> ADP + Phosphate + H+ + gamma-Glutamylcysteine  (cytosol)
   Genes: peg.2453

Chorismate Synthesis
1. Chorismate pyruvatemutase (rxn01256), EC 5.4.99.5
   Chorismate -> Prephenate  (cytosol)
   Genes: peg.2468 and peg.5

tRNA modification Archaea Henri
1. GTP 7,8-8,9-dihydrolase (rxn00299), EC 3.5.4.16
   H2O + GTP -> Formate + H+ + 7,8-Dihydroneopterin 3'-triphosphate  (cytosol)
   Genes: peg.1428 or peg.2482

Propionyl-CoA to Succinyl-CoA Module
1. (R)-2-Methyl-3-oxopropanoyl-CoA CoA-carbonylmutase (rxn00602), EC 5.4.99.2
   (R)-2-Methyl-3-oxopropanoyl-CoA_C25H36N7O19P3S <-> Succinyl-CoA  (cytosol)
   Genes: peg.1751

Transport of Nickel and Cobalt
1. Urea amidohydrolase (rxn00101), EC 3.5.1.5
   H2O + 2 H+ + Urea -> CO2 + 2 NH3  (cytosol)
   Genes: peg.1662 and peg.1663 and peg.1664